One subsystem of Gut microbiome atlas model msp_0025, a genome-scale metabolic model of Akkermansia muciniphila (metagenomic species pangenome msp_0025): 17 reactions.
The model file names no subsystems; reactions are grouped by the subsystem or pathway that their identifiers have in BiGG, VMH, KEGG or MetaCyc, so a group may be only a fragment of its pathway.

reaction | equation | compartment | EC | gene rule | PMID
L-Glutamate:NADP+ oxidoreductase (deaminating) | NADPH + NH3 + 2-Oxoglutarate + H+ => H2O + NADP + L-Glutamate | cytosol | 1.4.1.3, 1.4.1.4 | - | -
L-Glutamate:ammonia ligase (ADP-forming) | ATP + NH3 + L-Glutamate => ADP + Phosphate + L-Glutamine + H+ | cytosol | 6.3.1.2 | - | -
L-Glutamate:NADP+ oxidoreductase (transaminating) | NADPH + 2-Oxoglutarate + L-Glutamine + H+ => NADP + 2 L-Glutamate | cytosol | 1.4.1.13 | - | -
L-Glutamate 1-carboxy-lyase | L-Glutamate + H+ => CO2 + GABA | cytosol | 4.1.1.15, 4.1.1.19 | - | -
L-Aspartate:2-oxoglutarate aminotransferase | 2-Oxoglutarate + L-Aspartate <=> L-Glutamate + Oxaloacetate | cytosol | 2.6.1.1 | - | -
L-1-Pyrroline-5-carboxylate:NAD+ oxidoreductase | NADH + L-Glutamate + H+ => 2 H2O + NAD + 1-Pyrroline-5-carboxylate | cytosol | 1.5.1.12 | - | -
L-1-Pyrroline-5-carboxylate:NAD+ oxidoreductase | NADPH + L-Glutamate + H+ => 2 H2O + NADP + 1-Pyrroline-5-carboxylate | cytosol | 1.5.1.12 | - | -
L-Glutamine amidohydrolase | H2O + L-Glutamine => NH3 + L-Glutamate | cytosol | 3.5.1.2, 3.5.1.38, 6.3.5.5 | - | -
L-Glutamine:D-fructose-6-phosphate aminotransferase (hexose | L-Glutamine + D-fructose-6-phosphate => L-Glutamate + D-Glucosamine phosphate | cytosol | 2.6.1.16 | - | -
L-Aspartic acid:oxygen oxidoreductase (deaminating) | H2O + O2 + L-Aspartate => NH3 + H2O2 + Oxaloacetate | cytosol | 1.4.3.2, 1.4.3.16 | - | -
L-Aspartate:ammonia ligase (AMP-forming) | ATP + NH3 + L-Aspartate => PPi + AMP + L-Asparagine | cytosol | 6.3.1.1 | - | -
L-Aspartate ammonia-lyase | L-Aspartate => NH3 + Fumarate | cytosol | 3.5.1.38, 4.3.1.1 | - | -
L-Aspartate racemase | L-Aspartate <=> D-Aspartate | cytosol | 5.1.1.13 | - | -
L-Citrulline:L-aspartate ligase (AMP-forming) | ATP + L-Aspartate + Citrulline <=> PPi + AMP + L-Argininosuccinate | cytosol | 6.3.4.5 | - | -
N-(L-Argininosuccinate) arginie-lyase | L-Argininosuccinate => L-Arginine + Fumarate | cytosol | 4.3.2.1 | - | -
L-Alanine:glyoxylate aminotransferase | L-Alanine + Glyoxalate <=> Pyruvate + Glycine | cytosol | 2.6.1.44 | - | -
L-Alanine:NAD+ oxidoreductase (deaminating) | NADH + NH3 + Pyruvate + H+ => H2O + NAD + L-Alanine | cytosol | 1.4.1.1 | - | -

Subsystem: Alanine, aspartate and glutamate metabolism